Metabolic pathways - Apilactobacillus bombintestini (part 3 of 3)
KEGG pathway abom01100
Organism: Apilactobacillus bombintestini (Prokaryotes > Bacteria > Bacilli > Apilactobacillus)
Genes are placed on KEGG's reference pathway by orthology. The organism may not use every step.

## Further reactions
- alpha-D-Ribose 1-phosphate <=> D-Ribose 5-phosphate (R01057, EC 5.4.2.2, 5.4.2.7). Catalysed by phosphoglucomutase: D7I45_01220; phosphopentomutase: D7I45_05720.
- UMP <=> Uracil. UMP + Diphosphate <=> Uracil + 5-Phospho-alpha-D-ribose 1-diphosphate (R00966, EC 2.4.2.9). Catalysed by uracil phosphoribosyltransferase: D7I45_04670; pyrimidine operon attenuation protein / uracil phosphoribosyltransferase: pyrR (D7I45_03780).
- UMP <=> Uridine. UTP + Uridine <=> UDP + UMP (R00967). Catalysed by uridine kinase: D7I45_03370.
- UMP <=> Uridine. GTP + Uridine <=> GDP + UMP (R00968, EC 2.7.1.48). Catalysed by uridine kinase: D7I45_03370.
- UMP <=> Uridine. ITP + Uridine <=> IDP + UMP (R00970). Catalysed by uridine kinase: D7I45_03370.
- UMP <=> Uridine. dGTP + Uridine <=> dGDP + UMP (R01880). Catalysed by uridine kinase: D7I45_03370.
- UMP <=> Uridine. dTTP + Uridine <=> dTDP + UMP (R02097). Catalysed by uridine kinase: D7I45_03370.
- UMP <=> Uridine. dCTP + Uridine <=> dCDP + UMP (R02327). Catalysed by uridine kinase: D7I45_03370.
- UMP <=> Uridine. dUTP + Uridine <=> dUDP + UMP (R02332). Catalysed by uridine kinase: D7I45_03370.
- Thiamin diphosphate <=> Thiamin monophosphate. Thiamin diphosphate + H2O <=> Thiamin monophosphate + Orthophosphate (R00615, EC 3.6.1.-). Catalysed by ribosome biogenesis GTPase / thiamine phosphate phosphatase: rsgA.
- Thiamin diphosphate <=> Thiamin triphosphate. Thiamin diphosphate + ADP <=> Thiamin triphosphate + AMP (R11319, EC 2.7.4.3). Catalysed by adenylate kinase: D7I45_02080.
- meso-2,6-Diaminoheptanedioate <=> UDP-N-acetylmuramoyl-L-alanyl-gamma-D-glutamyl-meso-2,6-diaminopimelate. ATP + UDP-N-acetylmuramoyl-L-alanyl-D-glutamate + meso-2,6-Diaminoheptanedioate <=> ADP + Orthophosphate + UDP-N-acetylmuramoyl-L-alanyl-gamma-D-glutamyl-meso-2,6-diaminopimelate (R02788, EC 6.3.2.13). Catalysed by UDP-N-acetylmuramoyl-L-alanyl-D-glutamate--2,6-diaminopimelate ligase: D7I45_04085.
- UDP-N-acetylmuramoyl-L-alanyl-gamma-D-glutamyl-meso-2,6-diaminopimelate <=> UDP-N-acetylmuramoyl-L-alanyl-D-glutamyl-6-carboxy-L-lysyl-D-alanyl-D-alanine. ATP + UDP-N-acetylmuramoyl-L-alanyl-gamma-D-glutamyl-meso-2,6-diaminopimelate + D-Alanyl-D-alanine <=> ADP + Orthophosphate + UDP-N-acetylmuramoyl-L-alanyl-D-glutamyl-6-carboxy-L-lysyl-D-alanyl-D-alanine (R04617, EC 6.3.2.10). Catalysed by UDP-N-acetylmuramoyl-tripeptide--D-alanyl-D-alanine ligase: D7I45_05450.
- UDP-N-acetylmuramoyl-L-alanyl-D-glutamyl-6-carboxy-L-lysyl-D-alanyl-D-alanine <=> Undecaprenyl-diphospho-N-acetylmuramoyl-L-alanyl-D-glutamyl-meso-2,6-diaminopimeloyl-D-alanyl-D-alanine. UDP-N-acetylmuramoyl-L-alanyl-D-glutamyl-6-carboxy-L-lysyl-D-alanyl-D-alanine + di-trans,poly-cis-Undecaprenyl phosphate <=> UMP + Undecaprenyl-diphospho-N-acetylmuramoyl-L-alanyl-D-glutamyl-meso-2,6-diaminopimeloyl-D-alanyl-D-alanine (R05630, EC 2.7.8.13). Catalysed by phospho-N-acetylmuramoyl-pentapeptide-transferase: D7I45_02580.
- Undecaprenyl-diphospho-N-acetylmuramoyl-L-alanyl-D-glutamyl-meso-2,6-diaminopimeloyl-D-alanyl-D-alanine <=> Undecaprenyl-diphospho-N-acetylmuramoyl-(N-acetylglucosamine)-L-alanyl-D-glutamyl-meso-2,6-diaminopimeloyl-D-alanyl-D-alanine. Undecaprenyl-diphospho-N-acetylmuramoyl-L-alanyl-D-glutamyl-meso-2,6-diaminopimeloyl-D-alanyl-D-alanine + UDP-N-acetyl-alpha-D-glucosamine <=> Undecaprenyl-diphospho-N-acetylmuramoyl-(N-acetylglucosamine)-L-alanyl-D-glutamyl-meso-2,6-diaminopimeloyl-D-alanyl-D-alanine + UDP (R05032, EC 2.4.1.227). Catalysed by UDP-N-acetylglucosamine--N-acetylmuramyl-(pentapeptide) pyrophosphoryl-undecaprenol N-acetylglucosamine transferase: murG (D7I45_02590).
- NAD+ <=> NADP+. ATP + NAD+ <=> ADP + NADP+ (R00104, EC 2.7.1.23). Catalysed by NAD+ kinase: D7I45_02525.
- NAD+ <=> Nicotinamide. NAD+ + Histone N6-acetyl-L-lysine + H2O <=> Nicotinamide + Histone-L-lysine + O-Acetyl-ADP-ribose + H+ (R10633, EC 2.3.1.286). Catalysed by NAD-dependent protein deacetylase/lipoamidase: D7I45_05545.
- NAD+ <=> Nicotinamide. NAD+ + Protein N6-acetyl-L-lysine + H2O <=> Nicotinamide + Protein lysine + O-Acetyl-ADP-ribose + H+ (R10634, EC 2.3.1.286). Catalysed by NAD-dependent protein deacetylase/lipoamidase: D7I45_05545.
- dGDP <=> dGTP. dGTP + Pyruvate <=> dGDP + Phosphoenolpyruvate (R01858, EC 2.7.1.40). Catalysed by pyruvate kinase: pyk.
- dGDP <=> dGMP. ATP + dGMP <=> ADP + dGDP (R02090, EC 2.7.4.8). Catalysed by guanylate kinase: D7I45_01710, D7I45_03510.
- dCDP <=> dCMP. ATP + dCMP <=> ADP + dCDP (R01665, EC 2.7.4.25). Catalysed by CMP/dCMP kinase: D7I45_03235.
- L-Alanine <=> D-Alanine (R00401, EC 5.1.1.1). Catalysed by alanine racemase: D7I45_05440.
- D-Glucono-1,5-lactone <=> beta-D-Glucose. beta-D-Glucose + NAD+ <=> D-Glucono-1,5-lactone + NADH + H+ (R01520, EC 1.1.1.47). Catalysed by glucose 1-dehydrogenase: D7I45_04800.
- D-Glucono-1,5-lactone <=> beta-D-Glucose. beta-D-Glucose + NADP+ <=> D-Glucono-1,5-lactone + NADPH + H+ (R01521, EC 1.1.1.47). Catalysed by glucose 1-dehydrogenase: D7I45_04800.
- D-Gluconic acid <=> 6-Phospho-D-gluconate. ATP + D-Gluconic acid <=> ADP + 6-Phospho-D-gluconate (R01737, EC 2.7.1.12). Catalysed by gluconokinase: gntK (D7I45_02225).
- Thymidine <=> dTMP. ATP + Thymidine <=> ADP + dTMP (R01567, EC 2.7.1.21). Catalysed by thymidine kinase: D7I45_04695.
- Biotin <=> Biotinyl-5'-AMP. ATP + Biotin <=> Diphosphate + Biotinyl-5'-AMP (R01074, EC 6.3.4.15). Catalysed by BirA family transcriptional regulator, biotin operon repressor / biotin---[acetyl-CoA-carboxylase] ligase: D7I45_06060.
- Biotinyl-5'-AMP <=> Holo-[carboxylase]. Biotinyl-5'-AMP + Apo-[carboxylase] <=> AMP + Holo-[carboxylase] (R05145, EC 6.3.4.15). Catalysed by BirA family transcriptional regulator, biotin operon repressor / biotin---[acetyl-CoA-carboxylase] ligase: D7I45_06060.
- HCO3- <=> CO2. HCO3- + H+ <=> CO2 + H2O (R10092, EC 4.2.1.1). Catalysed by carbonic anhydrase: D7I45_01800.
- Tetrahydrobiopterin <=> 7,8-Dihydrobiopterin. Tetrahydrobiopterin + NADP+ <=> 7,8-Dihydrobiopterin + NADPH + H+ (R11765, EC 1.5.1.3). Catalysed by dihydrofolate reductase: D7I45_03280.
- 2-Hydroxyhepta-2,4-dienedioate <=> 2,4-Dihydroxyhept-2-enedioate. 2-Hydroxyhepta-2,4-dienedioate + H2O <=> 2,4-Dihydroxyhept-2-enedioate (R06897, EC 4.2.1.-). Catalysed by 2-oxo-hept-3-ene-1,7-dioate hydratase: D7I45_02260.
- 2-Oxohept-3-enedioate <=> 2,4-Dihydroxyhept-2-enedioate. 2-Oxohept-3-enedioate + H2O <=> 2,4-Dihydroxyhept-2-enedioate (R04132, EC 4.2.1.-). Catalysed by 2-oxo-hept-3-ene-1,7-dioate hydratase: D7I45_02260.
- Propanoate <=> Propanoyl phosphate. ATP + Propanoate <=> ADP + Propanoyl phosphate (R01353, EC 2.7.2.1). Catalysed by acetate kinase: D7I45_04265.
- 3,4-Dihydroxymandelaldehyde <=> 3,4-Dihydroxyphenylethyleneglycol. 3,4-Dihydroxyphenylethyleneglycol + NAD+ <=> 3,4-Dihydroxymandelaldehyde + NADH + H+ (R04880, EC 1.1.1.1). Catalysed by acetaldehyde dehydrogenase / alcohol dehydrogenase: D7I45_00610; alcohol dehydrogenase, propanol-preferring: adhP.
- 3'-Phosphoadenylyl sulfate <=> Adenylyl sulfate. 3'-Phosphoadenylyl sulfate + H2O <=> Adenylyl sulfate + Orthophosphate (R00508, EC 3.1.3.7). Catalysed by bifunctional oligoribonuclease and PAP phosphatase NrnA: D7I45_04385.
- UDP-L-arabinose <=> UDP-L-arabinofuranose (R09009, EC 5.4.99.9). Catalysed by UDP-galactopyranose mutase: glf.
- sn-Glycerol 3-phosphate <=> Glycerone phosphate. sn-Glycerol 3-phosphate + NAD+ <=> Glycerone phosphate + NADH + H+ (R00842, EC 1.1.1.94). Catalysed by glycerol-3-phosphate dehydrogenase (NAD(P)+): D7I45_04975.
- sn-Glycerol 3-phosphate <=> Glycerone phosphate. sn-Glycerol 3-phosphate + NADP+ <=> Glycerone phosphate + NADPH + H+ (R00844, EC 1.1.1.94). Catalysed by glycerol-3-phosphate dehydrogenase (NAD(P)+): D7I45_04975.
- sn-Glycerol 3-phosphate <=> Glycerol. ATP + Glycerol <=> ADP + sn-Glycerol 3-phosphate (R00847, EC 2.7.1.30). Catalysed by glycerol kinase: glpK (D7I45_03670).
- sn-Glycerol 3-phosphate <=> 1-Acyl-sn-glycerol 3-phosphate. Acyl phosphate + sn-Glycerol 3-phosphate <=> 1-Acyl-sn-glycerol 3-phosphate + Orthophosphate (R12241, EC 2.3.1.275). Catalysed by acyl phosphate:glycerol-3-phosphate acyltransferase: plsY (D7I45_03865).
- 1,2-Diacyl-sn-glycerol <=> Phosphatidate. ATP + 1,2-Diacyl-sn-glycerol <=> ADP + Phosphatidate (R02240, EC 2.7.1.107). Catalysed by diacylglycerol kinase (ATP): D7I45_02195.
- Diglucosyldiacylglycerol <=> Glycerophosphoglycoglycerolipid. Phosphatidylglycerol + Diglucosyldiacylglycerol <=> 1,2-Diacyl-sn-glycerol + Glycerophosphoglycoglycerolipid (R05081, EC 2.7.8.20). Catalysed by lipoteichoic acid synthase: D7I45_02345, D7I45_05890.
- 1,2-Diacyl-sn-glycerol <=> 1,2-Diacyl-3-alpha-D-glucosyl-sn-glycerol. UDP-glucose + 1,2-Diacyl-sn-glycerol <=> UDP + 1,2-Diacyl-3-alpha-D-glucosyl-sn-glycerol (R10850, EC 2.4.1.337). Catalysed by 1,2-diacylglycerol 3-alpha-glucosyltransferase: D7I45_02330.
- alpha-Kojibiosyldiacylglycerol <=> Glycerophosphoglycoglycerolipid. Phosphatidylglycerol + alpha-Kojibiosyldiacylglycerol <=> 1,2-Diacyl-sn-glycerol + Glycerophosphoglycoglycerolipid (R10849, EC 2.7.8.20). Catalysed by lipoteichoic acid synthase: D7I45_02345, D7I45_05890.
- Globotriaosylceramide <=> Globoside. H2O + Globoside <=> N-Acetyl-D-galactosamine + Globotriaosylceramide (R05963, EC 3.2.1.52). Catalysed by hexosaminidase: D7I45_05655.
- GM3 <=> GM2. GM2 + H2O <=> GM3 + N-Acetyl-D-galactosamine (R06004, EC 3.2.1.52). Catalysed by hexosaminidase: D7I45_05655.
- CDP-diacylglycerol <=> Phosphatidylglycerophosphate. CDP-diacylglycerol + sn-Glycerol 3-phosphate <=> CMP + Phosphatidylglycerophosphate (R01801, EC 2.7.8.5). Catalysed by CDP-diacylglycerol---glycerol-3-phosphate 3-phosphatidyltransferase: pgsA (D7I45_04435).
- Phosphatidylglycerophosphate <=> Phosphatidylglycerol. Phosphatidylglycerophosphate + H2O <=> Phosphatidylglycerol + Orthophosphate (R02029, EC 3.1.3.27). Catalysed by phosphatidylglycerophosphatase: D7I45_03925.
- Cardiolipin <=> Phosphatidylglycerol. 2 Phosphatidylglycerol <=> Cardiolipin + Glycerol (R07390, EC 2.7.8.-). Catalysed by cardiolipin synthase A/B: cls (D7I45_00495).
- D-Glucose 6-phosphate <=> D-Glucose. ATP + D-Glucose <=> ADP + D-Glucose 6-phosphate (R00299, EC 2.7.1.2). Catalysed by glucokinase: D7I45_03410.
- D-Glucose 6-phosphate <=> D-Fructose 6-phosphate (R00771, EC 5.3.1.9). Catalysed by glucose-6-phosphate isomerase: D7I45_06125.
- Lactosylceramide sulfate <=> Gangliotriaosylceramide-II3 sulfate. Gangliotriaosylceramide-II3 sulfate + H2O <=> Lactosylceramide sulfate + N-Acetyl-D-galactosamine (R12963, EC 3.2.1.52). Catalysed by hexosaminidase: D7I45_05655.
- Cys-Gly <=> Glycine + L-Cysteine. Cys-Gly + H2O <=> L-Cysteine + Glycine (R00899, EC 3.4.11.2). Catalysed by aminopeptidase N: D7I45_00840.
- R-S-Cysteinylglycine <=> S-Substituted L-cysteine. R-S-Cysteinylglycine + H2O <=> S-Substituted L-cysteine + Glycine (R04951, EC 3.4.11.2). Catalysed by aminopeptidase N: D7I45_00840.
- Glutathione disulfide <=> Glutathione. 2 Glutathione + NADP+ <=> Glutathione disulfide + NADPH + H+ (R00115, EC 1.8.1.7). Catalysed by glutathione reductase (NADPH): D7I45_00170, D7I45_00175.
- Glutathione disulfide <=> Glutathione. Hydrogen peroxide + 2 Glutathione <=> Glutathione disulfide + 2 H2O (R00274, EC 1.11.1.9). Catalysed by glutathione peroxidase: D7I45_03795.
- Peptide <=> L-Proline. Peptide + H2O <=> L-Proline + Peptide (R00135, EC 3.4.11.5). Catalysed by proline iminopeptidase: D7I45_01695.
- L-Asparagine <=> L-Aspartate. L-Asparagine + H2O <=> L-Aspartate + Ammonia (R00485, EC 3.5.1.1). Catalysed by L-asparaginase: D7I45_01600.
- L-Asparagine <=> L-Aspartate. ATP + L-Aspartate + L-Glutamine + H2O <=> AMP + Diphosphate + L-Asparagine + L-Glutamate (R00578, EC 6.3.5.4). Catalysed by asparagine synthase (glutamine-hydrolysing): asnB (D7I45_04090).
- ITP <=> IMP. ITP + H2O <=> IMP + Diphosphate (R00720, EC 3.6.1.66). Catalysed by XTP/dITP diphosphohydrolase: D7I45_04320.
- Ethanol <=> Acetaldehyde. Ethanol + NAD+ <=> Acetaldehyde + NADH + H+ (R00754, EC 1.1.1.1). Catalysed by acetaldehyde dehydrogenase / alcohol dehydrogenase: D7I45_00610; alcohol dehydrogenase, propanol-preferring: adhP.
- ADP-ribose <=> D-Ribose 5-phosphate. ADP-ribose + H2O <=> AMP + D-Ribose 5-phosphate (R01054, EC 3.6.1.13, 3.6.1.-). Catalysed by ADP-ribose diphosphatase: D7I45_02635.
- Butanal <=> Butanoyl-CoA. Butanal + CoA + NAD+ <=> Butanoyl-CoA + NADH + H+ (R01172, EC 1.2.1.10). Catalysed by acetaldehyde dehydrogenase / alcohol dehydrogenase: D7I45_00610.
- Acyl-[acyl-carrier protein] <=> trans-2,3-Dehydroacyl-[acyl-carrier protein]. Acyl-[acyl-carrier protein] + NADP+ <=> trans-2,3-Dehydroacyl-[acyl-carrier protein] + NADPH + H+ (R01404, EC 1.3.1.10). Catalysed by enoyl-[acyl-carrier protein] reductase I: fabI.
- Nicotinamide D-ribonucleotide <=> NAD+. ATP + Nicotinamide D-ribonucleotide <=> Diphosphate + NAD+ (R00137, EC 2.7.7.18). Catalysed by nicotinate-nucleotide adenylyltransferase: D7I45_03910.
- Deoxyuridine <=> dUMP. ATP + Deoxyuridine <=> ADP + dUMP (R02099, EC 2.7.1.21). Catalysed by thymidine kinase: D7I45_04695.
- (R)-S-Lactoylglutathione <=> Methylglyoxal. (R)-S-Lactoylglutathione <=> Glutathione + Methylglyoxal (R02530, EC 4.4.1.5). Catalysed by lactoylglutathione lyase: D7I45_00535.
- beta-D-Fructose 6-phosphate <=> alpha-D-Glucose 6-phosphate. alpha-D-Glucose 6-phosphate <=> beta-D-Fructose 6-phosphate (R02740, EC 5.3.1.9). Catalysed by glucose-6-phosphate isomerase: D7I45_06125.
- 2-Deoxy-D-ribose 1-phosphate <=> 2-Deoxy-D-ribose 5-phosphate (R02749, EC 5.4.2.7). Catalysed by phosphopentomutase: D7I45_05720.
- 3-Oxoacyl-[acyl-carrier protein] <=> (3R)-3-Hydroxyacyl-[acyl-carrier protein]. (3R)-3-Hydroxyacyl-[acyl-carrier protein] + NADP+ <=> 3-Oxoacyl-[acyl-carrier protein] + NADPH + H+ (R02767, EC 1.1.1.100). Catalysed by 3-oxoacyl-[acyl-carrier protein] reductase: D7I45_01245.
- (3R)-3-Hydroxyacyl-[acyl-carrier protein] <=> trans-2,3-Dehydroacyl-[acyl-carrier protein]. (3R)-3-Hydroxyacyl-[acyl-carrier protein] <=> trans-2,3-Dehydroacyl-[acyl-carrier protein] + H2O (R10208, EC 4.2.1.59). Catalysed by 3-hydroxyacyl-[acyl-carrier-protein] dehydratase: D7I45_01255, fabZ.
- UDP-N-acetylmuramoyl-L-alanine <=> UDP-N-acetylmuramoyl-L-alanyl-D-glutamate. ATP + UDP-N-acetylmuramoyl-L-alanine + D-Glutamate <=> ADP + Orthophosphate + UDP-N-acetylmuramoyl-L-alanyl-D-glutamate (R02783, EC 6.3.2.9). Catalysed by UDP-N-acetylmuramoylalanine--D-glutamate ligase: D7I45_02585.
- UDP-N-acetylmuramoyl-L-alanyl-gamma-D-glutamyl-L-lysine <=> UDPMurNAc(oyl-L-Ala-D-gamma-Glu-L-Lys-D-Ala-D-Ala). ATP + UDP-N-acetylmuramoyl-L-alanyl-gamma-D-glutamyl-L-lysine + D-Alanyl-D-alanine <=> ADP + Orthophosphate + UDPMurNAc(oyl-L-Ala-D-gamma-Glu-L-Lys-D-Ala-D-Ala) (R04573, EC 6.3.2.10). Catalysed by UDP-N-acetylmuramoyl-tripeptide--D-alanyl-D-alanine ligase: D7I45_05450.
- UDPMurNAc(oyl-L-Ala-D-gamma-Glu-L-Lys-D-Ala-D-Ala) <=> MurAc(oyl-L-Ala-D-gamma-Glu-L-Lys-D-Ala-D-Ala)-diphospho-undecaprenol. UDPMurNAc(oyl-L-Ala-D-gamma-Glu-L-Lys-D-Ala-D-Ala) + di-trans,poly-cis-Undecaprenyl phosphate <=> UMP + MurAc(oyl-L-Ala-D-gamma-Glu-L-Lys-D-Ala-D-Ala)-diphospho-undecaprenol (R05629, EC 2.7.8.13). Catalysed by phospho-N-acetylmuramoyl-pentapeptide-transferase: D7I45_02580.
- MurAc(oyl-L-Ala-D-gamma-Glu-L-Lys-D-Ala-D-Ala)-diphospho-undecaprenol <=> Undecaprenyl-diphospho-N-acetylmuramoyl-(N-acetylglucosamine)-L-alanyl-gamma-D-glutamyl-L-lysyl-D-alanyl-D-alanine. MurAc(oyl-L-Ala-D-gamma-Glu-L-Lys-D-Ala-D-Ala)-diphospho-undecaprenol + UDP-N-acetyl-alpha-D-glucosamine <=> Undecaprenyl-diphospho-N-acetylmuramoyl-(N-acetylglucosamine)-L-alanyl-gamma-D-glutamyl-L-lysyl-D-alanyl-D-alanine + UDP (R05662, EC 2.4.1.227). Catalysed by UDP-N-acetylglucosamine--N-acetylmuramyl-(pentapeptide) pyrophosphoryl-undecaprenol N-acetylglucosamine transferase: murG.
- Undecaprenyl-diphospho-N-acetylmuramoyl-(N-acetylglucosamine)-L-alanyl-gamma-D-glutamyl-L-lysyl-D-alanyl-D-alanine <=> Undecaprenyl-diphospho-N-acetylmuramoyl-(N-acetylglucosamine)-L-alanyl-D-isoglutaminyl-L-lysyl-D-alanyl-D-alanine. ATP + Undecaprenyl-diphospho-N-acetylmuramoyl-(N-acetylglucosamine)-L-alanyl-gamma-D-glutamyl-L-lysyl-D-alanyl-D-alanine + Ammonia <=> ADP + Orthophosphate + Undecaprenyl-diphospho-N-acetylmuramoyl-(N-acetylglucosamine)-L-alanyl-D-isoglutaminyl-L-lysyl-D-alanyl-D-alanine (R05030, EC 6.3.5.13). Catalysed by lipid II isoglutaminyl synthase (glutamine-hydrolysing): D7I45_04705; lipid II isoglutaminyl synthase (glutamine-hydrolysing): D7I45_04700.
- XTP <=> Xanthosine 5'-phosphate. XTP + H2O <=> Xanthosine 5'-phosphate + Diphosphate (R02720, EC 3.6.1.66). Catalysed by XTP/dITP diphosphohydrolase: D7I45_04320.
- Pantetheine <=> Pantetheine 4'-phosphate. ATP + Pantetheine <=> ADP + Pantetheine 4'-phosphate (R02971, EC 2.7.1.33). Catalysed by type I pantothenate kinase: D7I45_01770.
- 3-Mercaptolactate <=> Mercaptopyruvate. 3-Mercaptolactate + NAD+ <=> Mercaptopyruvate + NADH + H+ (R03104, EC 1.1.1.27). Catalysed by L-lactate dehydrogenase: D7I45_05420.
- UDP-N-acetylmuramoyl-L-alanine <=> UDP-N-acetylmuramate. ATP + UDP-N-acetylmuramate + L-Alanine <=> ADP + Orthophosphate + UDP-N-acetylmuramoyl-L-alanine (R03193, EC 6.3.2.8). Catalysed by UDP-N-acetylmuramate--alanine ligase: D7I45_03985.
- 2-Carboxy-2,5-dihydro-5-oxofuran-2-acetate <=> 2-Oxo-2,3-dihydrofuran-5-acetate. 2-Carboxy-2,5-dihydro-5-oxofuran-2-acetate <=> 2-Oxo-2,3-dihydrofuran-5-acetate + CO2 (R03470, EC 4.1.1.44). Catalysed by 4-carboxymuconolactone decarboxylase: D7I45_06045.
- 2',3'-Cyclic AMP <=> 3'-AMP. 2',3'-Cyclic AMP + H2O <=> 3'-AMP (R03537, EC 3.1.4.16). Catalysed by 2',3'-cyclic-nucleotide 2'-phosphodiesterase / 3'-nucleotidase: D7I45_05930; 2',3'-cyclic-nucleotide 2'-phosphodiesterase: D7I45_04415.
- 3'-AMP <=> Adenosine. 3'-AMP + H2O <=> Adenosine + Orthophosphate (R01562, EC 3.1.3.6). Catalysed by 2',3'-cyclic-nucleotide 2'-phosphodiesterase / 3'-nucleotidase: D7I45_05930.
- 2',3'-Cyclic UMP <=> 3'-UMP. 2',3'-Cyclic UMP + H2O <=> 3'-UMP (R03538, EC 3.1.4.16). Catalysed by 2',3'-cyclic-nucleotide 2'-phosphodiesterase / 3'-nucleotidase: D7I45_05930; 2',3'-cyclic-nucleotide 2'-phosphodiesterase: D7I45_04415.
- 3'-UMP <=> Uridine. 3'-UMP + H2O <=> Uridine + Orthophosphate (R01877, EC 3.1.3.6). Catalysed by 2',3'-cyclic-nucleotide 2'-phosphodiesterase / 3'-nucleotidase: D7I45_05930.
- Carbamate <=> Carbamoyl phosphate. ATP + Carbamate <=> ADP + Carbamoyl phosphate (R01395, EC 6.3.5.5). Catalysed by carbamoyl-phosphate synthase large subunit: D7I45_03790; carbamoyl-phosphate synthase small subunit: D7I45_03785.
- L-Selenocysteine <=> L-Alanine + Hydrogen selenide. L-Selenocysteine + Reduced acceptor <=> Hydrogen selenide + L-Alanine + Acceptor (R03599, EC 4.4.1.16). Catalysed by cysteine desulfurase / selenocysteine lyase: D7I45_00305.
- Glutaminyl-tRNA <=> L-Glutamyl-tRNA(Gln). Glutaminyl-tRNA + L-Glutamate + Orthophosphate + ADP <=> L-Glutamyl-tRNA(Gln) + L-Glutamine + ATP + H2O (R03905, EC 6.3.5.7). Catalysed by aspartyl-tRNA(Asn)/glutamyl-tRNA(Gln) amidotransferase subunit A: gatA (D7I45_02185); aspartyl-tRNA(Asn)/glutamyl-tRNA(Gln) amidotransferase subunit B: gatB (D7I45_02190); aspartyl-tRNA(Asn)/glutamyl-tRNA(Gln) amidotransferase subunit C: gatC (D7I45_02180).
- L-Glutamyl-tRNA(Gln) <=> L-Glutamate. ATP + L-Glutamate + tRNA(Gln) <=> AMP + Diphosphate + L-Glutamyl-tRNA(Gln) (R03651, EC 6.1.1.24). Catalysed by nondiscriminating glutamyl-tRNA synthetase: D7I45_05210.
- 2',3'-Cyclic CMP <=> 3'-CMP. 2',3'-Cyclic CMP + H2O <=> 3'-CMP (R03929, EC 3.1.4.16). Catalysed by 2',3'-cyclic-nucleotide 2'-phosphodiesterase / 3'-nucleotidase: D7I45_05930; 2',3'-cyclic-nucleotide 2'-phosphodiesterase: D7I45_04415.
- 3'-CMP <=> Cytidine. 3'-CMP + H2O <=> Cytidine + Orthophosphate (R02370, EC 3.1.3.6). Catalysed by 2',3'-cyclic-nucleotide 2'-phosphodiesterase / 3'-nucleotidase: D7I45_05930.
- Globoside <=> alpha-D-Galactosyl-(1->4)-beta-D-galactosyl-(1->4)-beta-D-glucosyl-(1<->1)-ceramide. alpha-D-Galactosyl-(1->4)-beta-D-galactosyl-(1->4)-beta-D-glucosyl-(1<->1)-ceramide + N-Acetyl-D-galactosamine <=> Globoside + H2O (R04184, EC 3.2.1.52). Catalysed by hexosaminidase: D7I45_05655.
- N-Acetyl-D-galactosaminyl-(N-acetylneuraminyl)-D-galactosyl-D-glucosylceramide <=> GM3. N-Acetyl-D-galactosaminyl-(N-acetylneuraminyl)-D-galactosyl-D-glucosylceramide + H2O <=> GM3 + N-Acetyl-D-galactosamine (R04586, EC 3.2.1.52). Catalysed by hexosaminidase: D7I45_05655.
- L-Selenomethionine <=> Selenomethionyl-tRNA(Met). ATP + L-Selenomethionine + tRNA(Met) <=> AMP + Diphosphate + Selenomethionyl-tRNA(Met) (R04773, EC 6.1.1.10). Catalysed by methionyl-tRNA synthetase: metG (D7I45_05535).
- GA2 <=> Lactosylceramide. GA2 + H2O <=> Lactosylceramide + N-Acetyl-D-galactosamine (R03492, EC 3.2.1.52). Catalysed by hexosaminidase: D7I45_05655.
- 2',3'-Cyclic GMP <=> Guanosine 3'-phosphate. 2',3'-Cyclic GMP + H2O <=> Guanosine 3'-phosphate (R05135, EC 3.1.4.16). Catalysed by 2',3'-cyclic-nucleotide 2'-phosphodiesterase / 3'-nucleotidase: D7I45_05930; 2',3'-cyclic-nucleotide 2'-phosphodiesterase: D7I45_04415.
- Guanosine 3'-phosphate <=> Guanosine. Guanosine 3'-phosphate + H2O <=> Guanosine + Orthophosphate (R02148, EC 3.1.3.6). Catalysed by 2',3'-cyclic-nucleotide 2'-phosphodiesterase / 3'-nucleotidase: D7I45_05930.
- trans-3-Chloroallyl aldehyde <=> trans-3-Chloro-2-propene-1-ol. trans-3-Chloro-2-propene-1-ol + NAD+ <=> trans-3-Chloroallyl aldehyde + NADH + H+ (R05233, EC 1.1.1.1). Catalysed by acetaldehyde dehydrogenase / alcohol dehydrogenase: D7I45_00610; alcohol dehydrogenase, propanol-preferring: adhP.
- cis-3-Chloroallyl aldehyde <=> cis-3-Chloro-2-propene-1-ol. cis-3-Chloro-2-propene-1-ol + NAD+ <=> cis-3-Chloroallyl aldehyde + NADH + H+ (R05234, EC 1.1.1.1). Catalysed by acetaldehyde dehydrogenase / alcohol dehydrogenase: D7I45_00610; alcohol dehydrogenase, propanol-preferring: adhP.
- Acyl-[acyl-carrier protein] <=> Acyl phosphate. Acyl-[acyl-carrier protein] + Orthophosphate <=> Acyl phosphate + Acyl-carrier protein (R12240, EC 2.3.1.274). Catalysed by phosphate acyltransferase: plsX (D7I45_03585).
- Acyl-[acyl-carrier protein] + Malonyl-[acyl-carrier protein] <=> 3-Oxoacyl-[acyl-carrier protein] + CO2 + Acyl-carrier protein (R02768, EC 2.3.1.179). Catalysed by 3-oxoacyl-[acyl-carrier-protein] synthase II: fabF.

## Other genes on the map
- atpB (D7I45_04665): F0F1 ATP synthase subunit A [K02108]
- atpF (D7I45_04655): ATP synthase F0 subunit B [K02109]
- D7I45_04660: F0F1 ATP synthase subunit C [K02110]
- D7I45_04645: F0F1 ATP synthase subunit alpha [K02111; EC 7.1.2.2, 7.2.2.1]
- atpD (D7I45_04635): F0F1 ATP synthase subunit beta [K02112; EC 7.1.2.2, 7.2.2.1]
- D7I45_04650: F0F1 ATP synthase subunit delta [K02113]
- D7I45_04630: F0F1 ATP synthase subunit epsilon [K02114]
- D7I45_04640: F0F1 ATP synthase subunit gamma [K02115]
- D7I45_03720: penicillin-binding protein [K05366; EC 2.4.99.28, 3.4.16.4]
- D7I45_01630: D-alanyl-D-alanine carboxypeptidase [K07258; EC 3.4.16.4]
- D7I45_05660: D-alanyl-D-alanine carboxypeptidase [K07258; EC 3.4.16.4]
- D7I45_02575: PASTA domain-containing protein [K08724]
- D7I45_04050: PBP1A family penicillin-binding protein [K12555; EC 2.4.99.28, 3.4.16.4]
- D7I45_03385: penicillin-binding protein 2 [K21465]

## Modules complete in this genome
- Riboflavin biosynthesis, plants and bacteria, GTP => riboflavin/FMN/FAD (M00125)
- C10-C20 isoprenoid biosynthesis, bacteria (M00364)
- C1-unit interconversion, prokaryotes (M00140)
- Glycolysis, core module involving three-carbon compounds (M00002)
- PRPP biosynthesis, ribose-5P => PRPP (M00005)
- Pentose phosphate pathway, oxidative phase, glucose-6P => ribulose-5P (M00006)
- Coenzyme A biosynthesis, pantothenate => CoA (M00120)
- UDP-Glc biosynthesis, Glc => UDP-Glc (M00549)
- F-type ATPase, prokaryotes and chloroplasts (M00157)
- Phosphate acetyltransferase-acetate kinase pathway, acetyl-CoA => acetate (M00579)
- Fatty acid biosynthesis, initiation (M00082)
- Fatty acid biosynthesis, elongation (M00083)
- UDP-GlcNAc biosynthesis, prokaryotes, Fru-6P => UDP-GlcNAc (M00909)
- UDP-MurNAc biosynthesis, Fru-6P => UDP-MurNAc (M00995)
- UDP-Galf biosynthesis, UDP-Glc => UDP-Galf (M01004)

## Related pathways
- Glycolysis / Gluconeogenesis; Pentose phosphate pathway; Pentose and glucuronate interconversions; Fructose and mannose metabolism; Galactose metabolism; Fatty acid biosynthesis; Fatty acid degradation; Oxidative phosphorylation; Arginine biosynthesis; Purine metabolism; Pyrimidine metabolism; Alanine, aspartate and glutamate metabolism; Glycine, serine and threonine metabolism; Cysteine and methionine metabolism; Valine, leucine and isoleucine degradation; Lysine biosynthesis; Arginine and proline metabolism; Tyrosine metabolism; Benzoate degradation; Taurine and hypotaurine metabolism; Selenocompound metabolism; Cyanoamino acid metabolism; D-Amino acid metabolism; Glutathione metabolism; Starch and sucrose metabolism; Other glycan degradation; Amino sugar and nucleotide sugar metabolism; Streptomycin biosynthesis; O-Antigen nucleotide sugar biosynthesis; O-Antigen repeat unit biosynthesis; Exopolysaccharide biosynthesis; Peptidoglycan biosynthesis; Teichoic acid biosynthesis; Glycerolipid metabolism; Glycerophospholipid metabolism; Sphingolipid metabolism; Pyruvate metabolism; Chloroalkane and chloroalkene degradation; Naphthalene degradation; Glyoxylate and dicarboxylate metabolism; Propanoate metabolism; Butanoate metabolism; One carbon pool by folate; Methane metabolism; Carbon fixation by Calvin cycle; Other carbon fixation pathways; Thiamine metabolism; Riboflavin metabolism; Nicotinate and nicotinamide metabolism; Pantothenate and CoA biosynthesis; Biotin metabolism; Folate biosynthesis; Terpenoid backbone biosynthesis; Nitrogen metabolism
